Pathway: Biosynthesis of secondary metabolites - Polaribacter sp. MED152 (part 1 of 2)
KEGG pathway pom01110
Organism: Polaribacter sp. MED152 (Prokaryotes > Bacteria > Bacteroidota > Polaribacter)
Projected from a reference pathway through KEGG orthologs, so not all of it need apply to this organism.
Class: Pathway map

Valine/isoleucine biosynthesis, pyruvate => valine / 2-oxobutanoate => isoleucine (module M00019, complete in this genome):
1) Pyruvate <=> (S)-2-Acetolactate. (S)-2-Acetolactate + CO2 <=> 2 Pyruvate (R00226, EC 2.2.1.6). Catalysed by acetolactate synthase I/II/III large subunit: ilvB1 (MED152_05505), ilvB3 (MED152_10215); acetolactate synthase I/III small subunit: ilvN (MED152_10220).
2) (S)-2-Acetolactate <=> 3-Hydroxy-3-methyl-2-oxobutanoic acid (R05071, EC 1.1.1.86). Catalysed by ketol-acid reductoisomerase: ilvC (MED152_10225).
3) 3-Hydroxy-3-methyl-2-oxobutanoic acid <=> (R)-2,3-Dihydroxy-3-methylbutanoate. (R)-2,3-Dihydroxy-3-methylbutanoate + NADP+ <=> 3-Hydroxy-3-methyl-2-oxobutanoic acid + NADPH + H+ (R04440, EC 1.1.1.86). Catalysed by ketol-acid reductoisomerase: ilvC.
Alternative to steps 2-3: (S)-2-Acetolactate => (R)-2,3-Dihydroxy-3-methylbutanoate. (R)-2,3-Dihydroxy-3-methylbutanoate + NADP+ <=> (S)-2-Acetolactate + NADPH + H+ (R04439, EC 1.1.1.86). Catalysed by ketol-acid reductoisomerase: ilvC.
4) (R)-2,3-Dihydroxy-3-methylbutanoate <=> 3-Methyl-2-oxobutanoic acid. (R)-2,3-Dihydroxy-3-methylbutanoate <=> 3-Methyl-2-oxobutanoic acid + H2O (R04441, EC 4.2.1.9). Catalysed by dihydroxy-acid dehydratase: ilvD (MED152_10210).
5) 3-Methyl-2-oxobutanoic acid <=> L-Valine. L-Valine + 2-Oxoglutarate <=> 3-Methyl-2-oxobutanoic acid + L-Glutamate (R01214, EC 2.6.1.42). Catalysed by branched-chain amino acid aminotransferase: MED152_00220, MED152_12009.
6) New starting compound: 2-Oxobutanoate <=> (S)-2-Aceto-2-hydroxybutanoate. Pyruvate + 2-Oxobutanoate <=> (S)-2-Aceto-2-hydroxybutanoate + CO2 (R08648, EC 2.2.1.6). Catalysed by acetolactate synthase I/II/III large subunit: ilvB1, ilvB3; acetolactate synthase I/III small subunit: ilvN.
7) (S)-2-Aceto-2-hydroxybutanoate <=> (R)-3-Hydroxy-3-methyl-2-oxopentanoate (R05069, EC 1.1.1.86). Catalysed by ketol-acid reductoisomerase: ilvC.
8) (R)-3-Hydroxy-3-methyl-2-oxopentanoate <=> (R)-2,3-Dihydroxy-3-methylpentanoate. (R)-2,3-Dihydroxy-3-methylpentanoate + NADP+ <=> (R)-3-Hydroxy-3-methyl-2-oxopentanoate + NADPH + H+ (R05068, EC 1.1.1.86). Catalysed by ketol-acid reductoisomerase: ilvC.
9) (R)-2,3-Dihydroxy-3-methylpentanoate <=> (S)-3-Methyl-2-oxopentanoic acid. (R)-2,3-Dihydroxy-3-methylpentanoate <=> (S)-3-Methyl-2-oxopentanoic acid + H2O (R05070, EC 4.2.1.9). Catalysed by dihydroxy-acid dehydratase: ilvD.
10) (S)-3-Methyl-2-oxopentanoic acid <=> L-Isoleucine. L-Isoleucine + 2-Oxoglutarate <=> (S)-3-Methyl-2-oxopentanoic acid + L-Glutamate (R02199, EC 2.6.1.42). Catalysed by branched-chain amino acid aminotransferase: MED152_00220, MED152_12009.

Histidine biosynthesis, PRPP => histidine (module M00026, complete in this genome):
1) 5-Phospho-alpha-D-ribose 1-diphosphate <=> 1-(5-Phospho-D-ribosyl)-ATP. 1-(5-Phospho-D-ribosyl)-ATP + Diphosphate <=> ATP + 5-Phospho-alpha-D-ribose 1-diphosphate (R01071, EC 2.4.2.17). Catalysed by ATP phosphoribosyltransferase: hisG (MED152_02020).
2) 1-(5-Phospho-D-ribosyl)-ATP <=> Phosphoribosyl-AMP. 1-(5-Phospho-D-ribosyl)-ATP + H2O <=> Phosphoribosyl-AMP + Diphosphate (R04035, EC 3.6.1.31). Catalysed by phosphoribosyl-AMP cyclohydrolase / phosphoribosyl-ATP pyrophosphohydrolase: hisI (MED152_02055).
3) Phosphoribosyl-AMP <=> 5-(5-Phospho-D-ribosylaminoformimino)-1-(5-phosphoribosyl)-imidazole-4-carboxamide. Phosphoribosyl-AMP + H2O <=> 5-(5-Phospho-D-ribosylaminoformimino)-1-(5-phosphoribosyl)-imidazole-4-carboxamide (R04037, EC 3.5.4.19). Catalysed by phosphoribosyl-AMP cyclohydrolase / phosphoribosyl-ATP pyrophosphohydrolase: hisI.
4) 5-(5-Phospho-D-ribosylaminoformimino)-1-(5-phosphoribosyl)-imidazole-4-carboxamide <=> N-(5'-Phospho-D-1'-ribulosylformimino)-5-amino-1-(5''-phospho-D-ribosyl)-4-imidazolecarboxamide (R04640, EC 5.3.1.16). Catalysed by phosphoribosylformimino-5-aminoimidazole carboxamide ribotide isomerase: hisA (MED152_02045).
5) N-(5'-Phospho-D-1'-ribulosylformimino)-5-amino-1-(5''-phospho-D-ribosyl)-4-imidazolecarboxamide <=> D-erythro-1-(Imidazol-4-yl)glycerol 3-phosphate. N-(5'-Phospho-D-1'-ribulosylformimino)-5-amino-1-(5''-phospho-D-ribosyl)-4-imidazolecarboxamide + L-Glutamine <=> D-erythro-1-(Imidazol-4-yl)glycerol 3-phosphate + 1-(5'-Phosphoribosyl)-5-amino-4-imidazolecarboxamide + L-Glutamate (R04558, EC 4.3.2.10). Catalysed by imidazole glycerol-phosphate synthase subunit HisF: hisF (MED152_02050); imidazole glycerol-phosphate synthase subunit HisH: hisH (MED152_02040).
6) D-erythro-1-(Imidazol-4-yl)glycerol 3-phosphate <=> 3-(Imidazol-4-yl)-2-oxopropyl phosphate. D-erythro-1-(Imidazol-4-yl)glycerol 3-phosphate <=> 3-(Imidazol-4-yl)-2-oxopropyl phosphate + H2O (R03457, EC 4.2.1.19). Catalysed by imidazoleglycerol-phosphate dehydratase / histidinol-phosphatase: hisB (MED152_02035).
7) 3-(Imidazol-4-yl)-2-oxopropyl phosphate <=> L-Histidinol phosphate. L-Histidinol phosphate + 2-Oxoglutarate <=> 3-(Imidazol-4-yl)-2-oxopropyl phosphate + L-Glutamate (R03243, EC 2.6.1.9). Catalysed by histidinol-phosphate aminotransferase: hisC (MED152_02030).
8) L-Histidinol phosphate <=> L-Histidinol. L-Histidinol phosphate + H2O <=> L-Histidinol + Orthophosphate (R03013, EC 3.1.3.15). Catalysed by imidazoleglycerol-phosphate dehydratase / histidinol-phosphatase: hisB.
9) L-Histidinol <=> L-Histidinal. L-Histidinol + NAD+ <=> L-Histidinal + NADH + H+ (R03012, EC 1.1.1.23). Catalysed by histidinol dehydrogenase: hisD (MED152_02025).
10) L-Histidinal <=> L-Histidine. L-Histidinal + H2O + NAD+ <=> L-Histidine + NADH + H+ (R01163, EC 1.1.1.23). Catalysed by histidinol dehydrogenase: hisD.

Heme biosynthesis, plants and bacteria, glutamate => heme (module M00121, complete in this genome):
1) L-Glutamate <=> L-Glutamyl-tRNA(Glu). tRNA(Glu) + L-Glutamate + ATP <=> L-Glutamyl-tRNA(Glu) + Diphosphate + AMP (R05578, EC 6.1.1.17). Catalysed by glutamyl-tRNA synthetase: gltX (MED152_08805).
2) L-Glutamyl-tRNA(Glu) <=> (S)-4-Amino-5-oxopentanoate. L-Glutamyl-tRNA(Glu) + NADPH + H+ <=> (S)-4-Amino-5-oxopentanoate + tRNA(Glu) + NADP+ (R04109, EC 1.2.1.70). Catalysed by glutamyl-tRNA reductase: hemA (MED152_04215).
3) (S)-4-Amino-5-oxopentanoate <=> 5-Aminolevulinate. 5-Aminolevulinate <=> (S)-4-Amino-5-oxopentanoate (R02272, EC 5.4.3.8). Catalysed by glutamate-1-semialdehyde 2,1-aminomutase: hemL (MED152_04200).
4) 5-Aminolevulinate <=> Porphobilinogen. 2 5-Aminolevulinate <=> Porphobilinogen + 2 H2O (R00036, EC 4.2.1.24). Catalysed by porphobilinogen synthase: hemB (MED152_04205).
5) Porphobilinogen <=> Hydroxymethylbilane. 4 Porphobilinogen + H2O <=> Hydroxymethylbilane + 4 Ammonia (R00084, EC 2.5.1.61). Catalysed by hydroxymethylbilane synthase: hemC (MED152_04210).
6) Hydroxymethylbilane <=> Uroporphyrinogen III. Hydroxymethylbilane <=> Uroporphyrinogen III + H2O (R03165, EC 4.2.1.75). Catalysed by uroporphyrinogen-III synthase: hemD (MED152_08250).
7) Uroporphyrinogen III <=> Coproporphyrinogen III. Uroporphyrinogen III <=> Coproporphyrinogen III + 4 CO2 (R03197, EC 4.1.1.37). Catalysed by uroporphyrinogen decarboxylase: hemE (MED152_04190).
8) Coproporphyrinogen III <=> Protoporphyrinogen IX. Coproporphyrinogen III + Oxygen <=> Protoporphyrinogen IX + 2 CO2 + 2 H2O (R03220, EC 1.3.3.3). Catalysed by coproporphyrinogen III oxidase: hemF (MED152_04180). Alternatively: Coproporphyrinogen III + 2 S-Adenosyl-L-methionine <=> Protoporphyrinogen IX + 2 CO2 + 2 L-Methionine + 2 5'-Deoxyadenosine (R06895, EC 1.3.98.3). Catalysed by oxygen-independent coproporphyrinogen III oxidase: hemN1 (MED152_03200).
9) Protoporphyrinogen IX => Protoporphyrin. Protoporphyrinogen IX + 3 Acceptor <=> Protoporphyrin + 3 Reduced acceptor (R12605, EC 1.3.99.-). Catalysed by protoporphyrinogen IX oxidase: MED152_04235.
10) Protoporphyrin <=> Heme. Protoporphyrin + Fe2+ <=> Heme + 2 H+ (R00310, EC 4.98.1.1). Catalysed by protoporphyrin/coproporphyrin ferrochelatase: hemH (MED152_04230).

Lysine biosynthesis, DAP aminotransferase pathway, aspartate => lysine (module M00527, complete in this genome):
1) L-Aspartate <=> 4-Phospho-L-aspartate. ATP + L-Aspartate <=> ADP + 4-Phospho-L-aspartate (R00480, EC 2.7.2.4). Catalysed by aspartate kinase: lysC (MED152_07765); bifunctional aspartokinase / homoserine dehydrogenase 1: MED152_06205, MED152_10190.
2) 4-Phospho-L-aspartate <=> L-Aspartate 4-semialdehyde. L-Aspartate 4-semialdehyde + Orthophosphate + NADP+ <=> 4-Phospho-L-aspartate + NADPH + H+ (R02291, EC 1.2.1.11). Catalysed by aspartate-semialdehyde dehydrogenase: asd (MED152_10410).
3) L-Aspartate 4-semialdehyde <=> (2S,4S)-4-Hydroxy-2,3,4,5-tetrahydrodipicolinate. L-Aspartate 4-semialdehyde + Pyruvate <=> (2S,4S)-4-Hydroxy-2,3,4,5-tetrahydrodipicolinate + H2O (R10147, EC 4.3.3.7). Catalysed by 4-hydroxy-tetrahydrodipicolinate synthase: dapA (MED152_13234).
4) (2S,4S)-4-Hydroxy-2,3,4,5-tetrahydrodipicolinate <=> 2,3,4,5-Tetrahydrodipicolinate. 2,3,4,5-Tetrahydrodipicolinate + NAD+ + H2O <=> (2S,4S)-4-Hydroxy-2,3,4,5-tetrahydrodipicolinate + NADH + H+ (R04198, EC 1.17.1.8). Catalysed by 4-hydroxy-tetrahydrodipicolinate reductase: dapB (MED152_04960). Alternatively: 2,3,4,5-Tetrahydrodipicolinate + NADP+ + H2O <=> (2S,4S)-4-Hydroxy-2,3,4,5-tetrahydrodipicolinate + NADPH + H+ (R04199, EC 1.17.1.8). Catalysed by 4-hydroxy-tetrahydrodipicolinate reductase: dapB.
5) 2,3,4,5-Tetrahydrodipicolinate <=> LL-2,6-Diaminoheptanedioate. LL-2,6-Diaminoheptanedioate + 2-Oxoglutarate <=> 2,3,4,5-Tetrahydrodipicolinate + L-Glutamate + H2O (R07613, EC 2.6.1.83). Catalysed by LL-diaminopimelate aminotransferase: MED152_06080.
6) LL-2,6-Diaminoheptanedioate <=> meso-2,6-Diaminoheptanedioate (R02735, EC 5.1.1.7). Catalysed by diaminopimelate epimerase: dapF (MED152_13434).
7) meso-2,6-Diaminoheptanedioate <=> L-Lysine. meso-2,6-Diaminoheptanedioate <=> L-Lysine + CO2 (R00451, EC 4.1.1.20). Catalysed by diaminopimelate decarboxylase: lysA (MED152_01580).

Tryptophan biosynthesis, chorismate => tryptophan (module M00023, complete in this genome):
1) Chorismate <=> Anthranilate. Chorismate + Ammonia <=> Anthranilate + Pyruvate + H2O (R00985, EC 4.1.3.27). Catalysed by anthranilate synthase component I: trpE (MED152_12159); anthranilate synthase component II: pabA (MED152_12164). Alternatively: Chorismate + L-Glutamine <=> Anthranilate + Pyruvate + L-Glutamate (R00986, EC 4.1.3.27). Catalysed by anthranilate synthase component I: trpE; anthranilate synthase component II: pabA.
2) Anthranilate <=> N-(5-Phospho-D-ribosyl)anthranilate. N-(5-Phospho-D-ribosyl)anthranilate + Diphosphate <=> Anthranilate + 5-Phospho-alpha-D-ribose 1-diphosphate (R01073, EC 2.4.2.18). Catalysed by anthranilate phosphoribosyltransferase: trpD (MED152_12169).
3) N-(5-Phospho-D-ribosyl)anthranilate <=> 1-(2-Carboxyphenylamino)-1-deoxy-D-ribulose 5-phosphate (R03509, EC 5.3.1.24). Catalysed by phosphoribosylanthranilate isomerase: trpF (MED152_12189).
4) 1-(2-Carboxyphenylamino)-1-deoxy-D-ribulose 5-phosphate <=> Indoleglycerol phosphate. 1-(2-Carboxyphenylamino)-1-deoxy-D-ribulose 5-phosphate <=> Indoleglycerol phosphate + CO2 + H2O (R03508, EC 4.1.1.48). Catalysed by indole-3-glycerol phosphate synthase: trpC (MED152_12179).
5) Indoleglycerol phosphate <=> L-Tryptophan. L-Serine + Indoleglycerol phosphate <=> L-Tryptophan + D-Glyceraldehyde 3-phosphate + H2O (R02722, EC 4.2.1.20). Catalysed by tryptophan synthase alpha chain: trpA (MED152_12199); tryptophan synthase beta chain: trpB (MED152_12194).

Glyoxylate cycle (module M00012, complete in this genome):
1) Acetyl-CoA + Oxaloacetate <=> Citrate. Citrate + CoA <=> Acetyl-CoA + H2O + Oxaloacetate (R00351, EC 2.3.3.1). Catalysed by citrate synthase: MED152_12629.
2) Citrate <=> cis-Aconitate. Citrate <=> cis-Aconitate + H2O (R01325, EC 4.2.1.3). Catalysed by aconitate hydratase: acn (MED152_01645).
3) cis-Aconitate <=> Isocitrate. Isocitrate <=> cis-Aconitate + H2O (R01900, EC 4.2.1.3). Catalysed by aconitate hydratase: acn.
4) Isocitrate <=> Glyoxylate. Isocitrate <=> Succinate + Glyoxylate (R00479, EC 4.1.3.1). Catalysed by isocitrate/methylisocitrate lyase: aceA (MED152_00580).
5) Acetyl-CoA + Glyoxylate <=> (S)-Malate. (S)-Malate + CoA <=> Acetyl-CoA + H2O + Glyoxylate (R00472, EC 2.3.3.9). Catalysed by malate synthase: aceB (MED152_00575).
6) (S)-Malate <=> Oxaloacetate. (S)-Malate + NAD+ <=> Oxaloacetate + NADH + H+ (R00342, EC 1.1.1.37). Catalysed by malate dehydrogenase: mdh (MED152_12129).

Threonine biosynthesis, aspartate => homoserine => threonine (module M00018, complete in this genome):
1) L-Aspartate <=> 4-Phospho-L-aspartate. Reaction R00480 (lysC, MED152_06205, MED152_10190), as in step 1 of module M00527.
2) 4-Phospho-L-aspartate <=> L-Aspartate 4-semialdehyde. Reaction R02291 (asd), as in step 2 of module M00527.
3) L-Aspartate 4-semialdehyde <=> L-Homoserine. L-Homoserine + NAD+ <=> L-Aspartate 4-semialdehyde + NADH + H+ (R01773, EC 1.1.1.3). Catalysed by bifunctional aspartokinase / homoserine dehydrogenase 1: MED152_06205, MED152_10190. Alternatively: L-Homoserine + NADP+ <=> L-Aspartate 4-semialdehyde + NADPH + H+ (R01775, EC 1.1.1.3). Catalysed by bifunctional aspartokinase / homoserine dehydrogenase 1: MED152_06205, MED152_10190.
4) L-Homoserine <=> O-Phospho-L-homoserine. ATP + L-Homoserine <=> ADP + O-Phospho-L-homoserine (R01771, EC 2.7.1.39). Catalysed by homoserine kinase: thrB (MED152_10185).
5) O-Phospho-L-homoserine <=> L-Threonine. O-Phospho-L-homoserine + H2O <=> L-Threonine + Orthophosphate (R01466, EC 4.2.3.1). Catalysed by threonine synthase: thrC (MED152_10180).

Lycopene biosynthesis, geranylgeranyl-PP => lycopene (module M00097, complete in this genome):
1) Geranylgeranyl diphosphate <=> Prephytoene diphosphate. 2 Geranylgeranyl diphosphate <=> Diphosphate + Prephytoene diphosphate (R02065, EC 2.5.1.32). Catalysed by 15-cis-phytoene synthase: crtB (MED152_02670).
2) Prephytoene diphosphate <=> 15-cis-Phytoene. Prephytoene diphosphate <=> Diphosphate + 15-cis-Phytoene (R04218, EC 2.5.1.32). Catalysed by 15-cis-phytoene synthase: crtB.
3) 15-cis-Phytoene <=> 15,9'-dicis-Phytofluene. Reaction R09653. No gene is listed for this step.
4) 15,9'-dicis-Phytofluene <=> 9,15,9'-tricis-zeta-Carotene. Reaction R09654. No gene is listed for this step.
5) 9,15,9'-tricis-zeta-Carotene <=> 9,9'-dicis-zeta-Carotene. Reaction R09655. No gene is listed for this step.
6) 9,9'-dicis-zeta-Carotene <=> 7,9,9'-tricis-Neurosporene. Reaction R09656. No gene is listed for this step.
7) 7,9,9'-tricis-Neurosporene <=> 7,9,7',9'-tetracis-Lycopene. Reaction R09658. No gene is listed for this step.
8) 7,9,7',9'-tetracis-Lycopene <=> Lycopene. Reaction R07512. No gene is listed for this step.
9) From the product of step 2: 15-cis-Phytoene <=> all-trans-Phytofluene. 15-cis-Phytoene + Acceptor <=> all-trans-Phytofluene + Reduced acceptor (R09692, EC 1.3.99.28, 1.3.99.29, 1.3.99.31). Catalysed by phytoene desaturase: crtI3 (MED152_02675).
10) all-trans-Phytofluene <=> all-trans-zeta-Carotene. all-trans-Phytofluene + Acceptor <=> all-trans-zeta-Carotene + Reduced acceptor (R04787, EC 1.3.99.28, 1.3.99.29, 1.3.99.31). Catalysed by phytoene desaturase: crtI3.
11) all-trans-zeta-Carotene <=> all-trans-Neurosporene. all-trans-zeta-Carotene + Reduced acceptor + Oxygen <=> all-trans-Neurosporene + 2 H2O + Acceptor (R04798, EC 1.3.99.26, 1.3.99.28, 1.3.99.31). Catalysed by phytoene desaturase: crtI3.
12) all-trans-Neurosporene <=> Lycopene. all-trans-Neurosporene + Reduced acceptor + Oxygen <=> Lycopene + Acceptor + 2 H2O (R04800, EC 1.3.99.26, 1.3.99.31). Catalysed by phytoene desaturase: crtI3.

Leucine biosynthesis, 2-oxoisovalerate => 2-oxoisocaproate (module M00432, complete in this genome):
1) 3-Methyl-2-oxobutanoic acid + Acetyl-CoA <=> alpha-Isopropylmalate. alpha-Isopropylmalate + CoA <=> Acetyl-CoA + 3-Methyl-2-oxobutanoic acid + H2O (R01213, EC 2.3.3.13). Catalysed by 2-isopropylmalate synthase: leuA3 (MED152_10200).
2) alpha-Isopropylmalate <=> (2R,3S)-3-Isopropylmalate. alpha-Isopropylmalate <=> 2-Isopropylmaleate + H2O (R03968, EC 4.2.1.33). Catalysed by 3-isopropylmalate/(R)-2-methylmalate dehydratase large subunit: leuC (MED152_03690); 3-isopropylmalate/(R)-2-methylmalate dehydratase small subunit: leuD (MED152_03685). Then: (2R,3S)-3-Isopropylmalate <=> 2-Isopropylmaleate + H2O (R04001, EC 4.2.1.33). Catalysed by 3-isopropylmalate/(R)-2-methylmalate dehydratase large subunit: leuC; 3-isopropylmalate/(R)-2-methylmalate dehydratase small subunit: leuD.
3) (2R,3S)-3-Isopropylmalate => 4-Methyl-2-oxopentanoate. (2R,3S)-3-Isopropylmalate + NAD+ <=> (2S)-2-Isopropyl-3-oxosuccinate + NADH + H+ (R04426, EC 1.1.1.85). Catalysed by 3-isopropylmalate dehydrogenase: leuB1 (MED152_03675), leuB3 (MED152_10205). Then: 4-Methyl-2-oxopentanoate + CO2 <=> (2S)-2-Isopropyl-3-oxosuccinate (R01652). Non-enzymatic.

dTDP-L-Rha biosynthesis, Glc-1P => dTDP-L-Rha (module M00793, complete in this genome):
1) D-Glucose 1-phosphate <=> dTDP-glucose. dTTP + D-Glucose 1-phosphate <=> Diphosphate + dTDP-glucose (R02328, EC 2.7.7.24). Catalysed by glucose-1-phosphate thymidylyltransferase: MED152_04750, rmlA (MED152_10590), MED152_10675.
2) dTDP-glucose <=> dTDP-4-oxo-6-deoxy-D-glucose. dTDP-glucose <=> dTDP-4-oxo-6-deoxy-D-glucose + H2O (R06513, EC 4.2.1.46). Catalysed by dTDP-glucose 4,6-dehydratase: rfbB1 (MED152_10585).
3) dTDP-4-oxo-6-deoxy-D-glucose <=> dTDP-4-dehydro-beta-L-rhamnose (R06514, EC 5.1.3.13). Catalysed by dTDP-4-dehydrorhamnose 3,5-epimerase: rfbC (MED152_10595).
4) dTDP-4-dehydro-beta-L-rhamnose <=> dTDP-L-rhamnose. dTDP-L-rhamnose + NADP+ <=> dTDP-4-dehydro-beta-L-rhamnose + NADPH + H+ (R02777, EC 1.1.1.133). Catalysed by dTDP-4-dehydrorhamnose reductase: MED152_04885.

Zeaxanthin biosynthesis, lycopene => beta-carotene => zeaxanthin (module M01045, complete in this genome):
1) Lycopene <=> gamma-Carotene (R05341, EC 5.5.1.19). Catalysed by lycopene beta-cyclase: crtY (MED152_02660).
2) gamma-Carotene <=> beta-Carotene (R03824, EC 5.5.1.19). Catalysed by lycopene beta-cyclase: crtY.
3) beta-Carotene <=> beta-Cryptoxanthin. beta-Carotene + 2 Reduced ferredoxin + H+ + Oxygen <=> beta-Cryptoxanthin + 2 Oxidized ferredoxin + H2O (R07558, EC 1.14.15.24). Catalysed by beta-carotene 3-hydroxylase: crtZ1 (MED152_02565), crtZ3 (MED152_02665).
4) beta-Cryptoxanthin <=> Zeaxanthin. beta-Cryptoxanthin + 2 Reduced ferredoxin + H+ + Oxygen <=> Zeaxanthin + 2 Oxidized ferredoxin + H2O (R07559, EC 1.14.15.24). Catalysed by beta-carotene 3-hydroxylase: crtZ1, crtZ3.

C10-C20 isoprenoid biosynthesis, bacteria (module M00364, complete in this genome):
1) Dimethylallyl diphosphate + Isopentenyl diphosphate <=> Geranyl diphosphate. Dimethylallyl diphosphate + Isopentenyl diphosphate <=> Diphosphate + Geranyl diphosphate (R01658, EC 2.5.1.1). Catalysed by geranylgeranyl diphosphate synthase, type II: MED152_08510.
2) Geranyl diphosphate + Isopentenyl diphosphate <=> trans,trans-Farnesyl diphosphate. Geranyl diphosphate + Isopentenyl diphosphate <=> Diphosphate + trans,trans-Farnesyl diphosphate (R02003, EC 2.5.1.10). Catalysed by geranylgeranyl diphosphate synthase, type II: MED152_08510.
3) trans,trans-Farnesyl diphosphate + Isopentenyl diphosphate <=> Geranylgeranyl diphosphate. trans,trans-Farnesyl diphosphate + Isopentenyl diphosphate <=> Diphosphate + Geranylgeranyl diphosphate (R02061, EC 2.5.1.29). Catalysed by geranylgeranyl diphosphate synthase, type II: MED152_08510.

Riboflavin biosynthesis, plants and bacteria, GTP => riboflavin/FMN/FAD (module M00125, partly present):
1) GTP <=> 2,5-Diamino-6-(5-phospho-D-ribosylamino)pyrimidin-4(3H)-one. GTP + 4 H2O <=> Formate + 2,5-Diamino-6-(5-phospho-D-ribosylamino)pyrimidin-4(3H)-one + 2 Orthophosphate (R00425, EC 3.5.4.25). Catalysed by 3,4-dihydroxy 2-butanone 4-phosphate synthase / GTP cyclohydrolase II: MED152_01885.
2) 2,5-Diamino-6-(5-phospho-D-ribosylamino)pyrimidin-4(3H)-one <=> 5-Amino-6-(5'-phosphoribosylamino)uracil. 2,5-Diamino-6-(5-phospho-D-ribosylamino)pyrimidin-4(3H)-one + H2O <=> 5-Amino-6-(5'-phosphoribosylamino)uracil + Ammonia (R03459, EC 3.5.4.26). Catalysed by diaminohydroxyphosphoribosylaminopyrimidine deaminase / 5-amino-6-(5-phosphoribosylamino)uracil reductase: ribD (MED152_13379).
3) 5-Amino-6-(5'-phosphoribosylamino)uracil <=> 5-Amino-6-(5'-phospho-D-ribitylamino)uracil. 5-Amino-6-(5'-phospho-D-ribitylamino)uracil + NADP+ <=> 5-Amino-6-(5'-phosphoribosylamino)uracil + NADPH + H+ (R03458, EC 1.1.1.193). Catalysed by diaminohydroxyphosphoribosylaminopyrimidine deaminase / 5-amino-6-(5-phosphoribosylamino)uracil reductase: ribD.
4) 5-Amino-6-(5'-phospho-D-ribitylamino)uracil <=> 5-Amino-6-(1-D-ribitylamino)uracil. Reaction R07280. No gene is listed for this step.
5) New starting compound: D-Ribulose 5-phosphate <=> L-3,4-Dihydroxybutan-2-one 4-phosphate. D-Ribulose 5-phosphate <=> L-3,4-Dihydroxybutan-2-one 4-phosphate + Formate (R07281, EC 4.1.99.12). Catalysed by 3,4-dihydroxy 2-butanone 4-phosphate synthase / GTP cyclohydrolase II: MED152_01885.
6) 5-Amino-6-(1-D-ribitylamino)uracil + L-3,4-Dihydroxybutan-2-one 4-phosphate <=> 6,7-Dimethyl-8-(D-ribityl)lumazine. 5-Amino-6-(1-D-ribitylamino)uracil + L-3,4-Dihydroxybutan-2-one 4-phosphate <=> 6,7-Dimethyl-8-(D-ribityl)lumazine + 2 H2O + Orthophosphate (R04457, EC 2.5.1.78). Catalysed by 6,7-dimethyl-8-ribityllumazine synthase: ribH (MED152_01335).
7) 6,7-Dimethyl-8-(D-ribityl)lumazine <=> Riboflavin. 2 6,7-Dimethyl-8-(D-ribityl)lumazine <=> Riboflavin + 5-Amino-6-(1-D-ribitylamino)uracil (R00066, EC 2.5.1.9). Catalysed by riboflavin synthase: ribE (MED152_09205).
8) Riboflavin <=> FMN. ATP + Riboflavin <=> ADP + FMN (R00549, EC 2.7.1.26). Catalysed by riboflavin kinase / FMN adenylyltransferase: ribF (MED152_08945).
9) FMN <=> FAD. ATP + FMN <=> Diphosphate + FAD (R00161, EC 2.7.7.2). Catalysed by riboflavin kinase / FMN adenylyltransferase: ribF.

Menaquinone biosynthesis, chorismate (+ polyprenyl-PP) => menaquinol (module M00116, partly present):
1) Chorismate <=> Isochorismate (R01717, EC 5.4.4.2). Catalysed by isochorismate synthase: menF (MED152_00610).
2) Isochorismate <=> 2-Succinyl-5-enolpyruvyl-6-hydroxy-3-cyclohexene-1-carboxylate. Isochorismate + 2-Oxoglutarate <=> 2-Succinyl-5-enolpyruvyl-6-hydroxy-3-cyclohexene-1-carboxylate + CO2 (R08165, EC 2.2.1.9). Catalysed by 2-succinyl-5-enolpyruvyl-6-hydroxy-3-cyclohexene-1-carboxylate synthase: menD (MED152_04020).
3) 2-Succinyl-5-enolpyruvyl-6-hydroxy-3-cyclohexene-1-carboxylate <=> (1R,6R)-6-Hydroxy-2-succinylcyclohexa-2,4-diene-1-carboxylate. Reaction R08166. No gene is listed for this step.
4) (1R,6R)-6-Hydroxy-2-succinylcyclohexa-2,4-diene-1-carboxylate <=> 2-Succinylbenzoate. 2-Succinylbenzoate + H2O <=> (1R,6R)-6-Hydroxy-2-succinylcyclohexa-2,4-diene-1-carboxylate (R04031, EC 4.2.1.113). Catalysed by o-succinylbenzoate synthase: menC (MED152_03240).
5) 2-Succinylbenzoate <=> 2-Succinylbenzoyl-CoA. ATP + 2-Succinylbenzoate + CoA <=> AMP + Diphosphate + 2-Succinylbenzoyl-CoA (R04030, EC 6.2.1.26). Catalysed by o-succinylbenzoate---CoA ligase: menE (MED152_03230).
6) 2-Succinylbenzoyl-CoA <=> 1,4-Dihydroxy-2-naphthoyl-CoA. 2-Succinylbenzoyl-CoA <=> 1,4-Dihydroxy-2-naphthoyl-CoA + H2O (R07263, EC 4.1.3.36). Catalysed by naphthoate synthase: menB (MED152_04005).
7) 1,4-Dihydroxy-2-naphthoyl-CoA <=> 1,4-Dihydroxy-2-naphthoate. 1,4-Dihydroxy-2-naphthoyl-CoA + H2O <=> 1,4-Dihydroxy-2-naphthoate + CoA (R07262, EC 3.1.2.28). Catalysed by 1,4-dihydroxy-2-naphthoyl-CoA hydrolase: MED152_00600.
8) 1,4-Dihydroxy-2-naphthoate + all-trans-Polyprenyl diphosphate <=> Demethylmenaquinol. all-trans-Polyprenyl diphosphate + 1,4-Dihydroxy-2-naphthoate <=> Demethylmenaquinol + Diphosphate + CO2 (R10757, EC 2.5.1.74). Catalysed by 1,4-dihydroxy-2-naphthoate polyprenyltransferase: menA (MED152_03250).
9) Demethylmenaquinol <=> Menaquinol. Demethylmenaquinol + S-Adenosyl-L-methionine <=> Menaquinol + S-Adenosyl-L-homocysteine (R09736, EC 2.1.1.163). Catalysed by demethylmenaquinone methyltransferase / 2-methoxy-6-polyprenyl-1,4-benzoquinol methylase: ubiE (MED152_11139).

Siroheme biosynthesis, glutamyl-tRNA => siroheme (module M00846, partly present):
1) L-Glutamyl-tRNA(Glu) <=> (S)-4-Amino-5-oxopentanoate. Reaction R04109 (hemA), as in step 2 of module M00121.
2) (S)-4-Amino-5-oxopentanoate <=> 5-Aminolevulinate. Reaction R02272 (hemL), as in step 3 of module M00121.
3) 5-Aminolevulinate <=> Porphobilinogen. Reaction R00036 (hemB), as in step 4 of module M00121.
4) Porphobilinogen <=> Hydroxymethylbilane. Reaction R00084 (hemC), as in step 5 of module M00121.
5) Hydroxymethylbilane <=> Uroporphyrinogen III. Reaction R03165 (hemD), as in step 6 of module M00121.
6) Uroporphyrinogen III <=> Precorrin 2. 2 S-Adenosyl-L-methionine + Uroporphyrinogen III <=> 2 S-Adenosyl-L-homocysteine + Precorrin 2 (R03194, EC 2.1.1.107). Catalysed by uroporphyrin-III C-methyltransferase: MED152_06155.
7) Precorrin 2 <=> Sirohydrochlorin. Precorrin 2 + NAD+ <=> Sirohydrochlorin + NADH + H+ (R03947, EC 1.3.1.76). Catalysed by precorrin-2 dehydrogenase: cysG (MED152_06150).
8) Sirohydrochlorin <=> Siroheme. Reaction R02864. No gene is listed for this step.

Shikimate pathway, phosphoenolpyruvate + erythrose-4P => chorismate (module M00022, partly present):
1) Phosphoenolpyruvate + D-Erythrose 4-phosphate <=> 2-Dehydro-3-deoxy-D-arabino-heptonate 7-phosphate. Reaction R01826. No gene is listed for this step.
2) 2-Dehydro-3-deoxy-D-arabino-heptonate 7-phosphate <=> 3-Dehydroquinate. 2-Dehydro-3-deoxy-D-arabino-heptonate 7-phosphate <=> 3-Dehydroquinate + Orthophosphate (R03083, EC 4.2.3.4). Catalysed by 3-dehydroquinate synthase: aroB (MED152_02745).
3) 3-Dehydroquinate <=> 3-Dehydroshikimate. 3-Dehydroquinate <=> 3-Dehydroshikimate + H2O (R03084, EC 4.2.1.10). Catalysed by 3-dehydroquinate dehydratase II: aroQ (MED152_02495).
4) 3-Dehydroshikimate <=> Shikimate. Reaction R02413. No gene is listed for this step.
5) Shikimate <=> Shikimate 3-phosphate. ATP + Shikimate <=> ADP + Shikimate 3-phosphate (R02412, EC 2.7.1.71). Catalysed by shikimate kinase: aroK (MED152_01135).
6) Shikimate 3-phosphate <=> 5-O-(1-Carboxyvinyl)-3-phosphoshikimate. Phosphoenolpyruvate + Shikimate 3-phosphate <=> Orthophosphate + 5-O-(1-Carboxyvinyl)-3-phosphoshikimate (R03460, EC 2.5.1.19). Catalysed by 3-phosphoshikimate 1-carboxyvinyltransferase: aroA (MED152_07150).
7) 5-O-(1-Carboxyvinyl)-3-phosphoshikimate <=> Chorismate. 5-O-(1-Carboxyvinyl)-3-phosphoshikimate <=> Chorismate + Orthophosphate (R01714, EC 4.2.3.5). Catalysed by chorismate synthase: aroC (MED152_04260).

Pantothenate biosynthesis, valine/L-aspartate => pantothenate (module M00119, partly present):
1) L-Valine <=> 3-Methyl-2-oxobutanoic acid. Reaction R01214 (MED152_00220, MED152_12009), as in step 5 of module M00019.
2) 3-Methyl-2-oxobutanoic acid <=> 2-Dehydropantoate. 5,10-Methylenetetrahydrofolate + 3-Methyl-2-oxobutanoic acid + H2O <=> Tetrahydrofolate + 2-Dehydropantoate (R01226, EC 2.1.2.11). Catalysed by 3-methyl-2-oxobutanoate hydroxymethyltransferase: panB (MED152_08860).
3) 2-Dehydropantoate <=> (R)-Pantoate. Reaction R02472. No gene is listed for this step.
4) New starting compound: L-Aspartate <=> beta-Alanine. L-Aspartate <=> beta-Alanine + CO2 (R00489, EC 4.1.1.11). Catalysed by aspartate 1-decarboxylase: panD (MED152_08235).
5) (R)-Pantoate + beta-Alanine <=> Pantothenate. ATP + (R)-Pantoate + beta-Alanine <=> AMP + Diphosphate + Pantothenate (R02473, EC 6.3.2.1). Catalysed by pantoate--beta-alanine ligase: panC (MED152_08230).

C5 isoprenoid biosynthesis, mevalonate pathway (module M00095, partly present):
1) Acetyl-CoA <=> Acetoacetyl-CoA. 2 Acetyl-CoA <=> CoA + Acetoacetyl-CoA (R00238, EC 2.3.1.16, 2.3.1.9). Catalysed by acetyl-CoA C-acetyltransferase: MED152_04775; acetyl-CoA acyltransferase: MED152_05290.
2) Acetoacetyl-CoA + Acetyl-CoA <=> (S)-3-Hydroxy-3-methylglutaryl-CoA. Reaction R01978. No gene is listed for this step.
3) (S)-3-Hydroxy-3-methylglutaryl-CoA <=> (R)-Mevalonate. Reaction R02082. No gene is listed for this step.
4) (R)-Mevalonate <=> (R)-5-Phosphomevalonate. ATP + (R)-Mevalonate <=> ADP + (R)-5-Phosphomevalonate (R02245, EC 2.7.1.36). Catalysed by mevalonate kinase: MED152_11404.
5) (R)-5-Phosphomevalonate <=> (R)-5-Diphosphomevalonate. Reaction R03245. No gene is listed for this step.
6) (R)-5-Diphosphomevalonate <=> Isopentenyl diphosphate. ATP + (R)-5-Diphosphomevalonate <=> ADP + Orthophosphate + Isopentenyl diphosphate + CO2 (R01121, EC 4.1.1.33). Catalysed by diphosphomevalonate decarboxylase: mvaD (MED152_11394).
7) Isopentenyl diphosphate <=> Dimethylallyl diphosphate (R01123, EC 5.3.3.2). Catalysed by isopentenyl-diphosphate Delta-isomerase: idi (MED152_03605), MED152_13194.

Ornithine-ammonia cycle (module M00978, partly present):
1) Ammonia <=> L-Glutamine. ATP + L-Glutamate + Ammonia <=> ADP + Orthophosphate + L-Glutamine (R00253, EC 6.3.1.2). Catalysed by glutamine synthetase: glnN (MED152_05920), glnII (MED152_05925).
2) L-Glutamine <=> Carbamoyl phosphate. 2 ATP + L-Glutamine + HCO3- + H2O <=> 2 ADP + Orthophosphate + L-Glutamate + Carbamoyl phosphate (R00575, EC 6.3.5.5). Catalysed by carbamoyl-phosphate synthase large subunit: carB (MED152_13319); carbamoyl-phosphate synthase small subunit: carA (MED152_12619).
3) Carbamoyl phosphate <=> L-Citrulline. Reaction R01398. No gene is listed for this step.
4) L-Citrulline <=> N-(L-Arginino)succinate. ATP + L-Citrulline + L-Aspartate <=> AMP + Diphosphate + N-(L-Arginino)succinate (R01954, EC 6.3.4.5). Catalysed by argininosuccinate synthase: argG (MED152_02620).
5) N-(L-Arginino)succinate <=> L-Arginine. N-(L-Arginino)succinate <=> Fumarate + L-Arginine (R01086, EC 4.3.2.1). Catalysed by argininosuccinate lyase: argH (MED152_02655).
6) L-Arginine <=> CO2 + Ammonia. Reaction R13308. No gene is listed for this step.

Phenylalanine biosynthesis, chorismate => phenylpyruvate => phenylalanine (module M00024, partly present):
1) Chorismate <=> Prephenate (R01715, EC 5.4.99.5). Catalysed by chorismate mutase: MED152_06070.
2) Prephenate <=> Phenylpyruvate. Prephenate <=> Phenylpyruvate + H2O + CO2 (R01373, EC 4.2.1.51). Catalysed by prephenate dehydratase: pheA (MED152_06085).
3) Phenylpyruvate <=> L-Phenylalanine. L-Phenylalanine + 2-Oxoglutarate <=> Phenylpyruvate + L-Glutamate (R00694, EC 2.6.1.1, 2.6.1.9). Catalysed by aspartate aminotransferase: MED152_03775, MED152_06410; histidinol-phosphate aminotransferase: hisC.

Trehalose biosynthesis, D-glucose-1P => trehalose (module M00565, partly present):
1) D-Glucose 1-phosphate <=> ADP-glucose. ATP + D-Glucose 1-phosphate <=> Diphosphate + ADP-glucose (R00948, EC 2.7.7.27). Catalysed by glucose-1-phosphate adenylyltransferase: glgC (MED152_05860).
2) ADP-glucose <=> Amylose. ADP-glucose + Amylose <=> ADP + Amylose (R02421, EC 2.4.1.21). Catalysed by starch synthase: glgA3 (MED152_08225).
3) Amylose <=> Starch (R02110, EC 2.4.1.18). Catalysed by 1,4-alpha-glucan branching enzyme: glgB (MED152_05875).
4) Starch <=> Maltodextrin. Reaction R11261. No gene is listed for this step.
5) Maltodextrin <=> 1-alpha-D-[(1->4)-alpha-D-Glucosyl](n-1)-alpha-D-glucopyranoside. Reaction R01824. No gene is listed for this step.
6) 1-alpha-D-[(1->4)-alpha-D-Glucosyl](n-1)-alpha-D-glucopyranoside <=> alpha,alpha-Trehalose. Reaction R11256. No gene is listed for this step.

Lutein biosynthesis, plants, lycopene => lutein (module M01040, partly present):
1) Lycopene <=> delta-Carotene. Reaction R06963. No gene is listed for this step.
2) delta-Carotene <=> alpha-Carotene (R06962, EC 5.5.1.19). Catalysed by lycopene beta-cyclase: crtY.
3) alpha-Carotene <=> Zeinoxanthin. alpha-Carotene + 2 Reduced ferredoxin + H+ + Oxygen <=> Zeinoxanthin + 2 Oxidized ferredoxin + H2O (R07530, EC 1.14.15.24). Catalysed by beta-carotene 3-hydroxylase: crtZ1, crtZ3.
4) Zeinoxanthin <=> Lutein. Reaction R07531. No gene is listed for this step.

Further reactions:
3-Oxo-OPC8-CoA <=> OPC6-CoA. OPC6-CoA + Acetyl-CoA <=> CoA + 3-Oxo-OPC8-CoA (R07891, EC 2.3.1.16). Catalysed by acetyl-CoA acyltransferase: MED152_05290.
3-Oxo-OPC6-CoA <=> OPC4-CoA. OPC4-CoA + Acetyl-CoA <=> CoA + 3-Oxo-OPC6-CoA (R07895, EC 2.3.1.16). Catalysed by acetyl-CoA acyltransferase: MED152_05290.
3-Oxo-OPC4-CoA <=> (+)-7-Isojasmonic acid CoA. (+)-7-Isojasmonic acid CoA + Acetyl-CoA <=> CoA + 3-Oxo-OPC4-CoA (R07899, EC 2.3.1.16). Catalysed by acetyl-CoA acyltransferase: MED152_05290.
(S)-3-Hydroxy-3-methylglutaryl-CoA <=> (R)-Mevalonate. (R)-Mevalonate + CoA + 2 NAD+ <=> (S)-3-Hydroxy-3-methylglutaryl-CoA + 2 NADH + 2 H+ (R02081, EC 1.1.1.88). Catalysed by hydroxymethylglutaryl-CoA reductase: MED152_06245.
Glycine <=> L-Serine. 5,10-Methylenetetrahydrofolate + Glycine + H2O <=> Tetrahydrofolate + L-Serine (R00945, EC 2.1.2.1). Catalysed by glycine hydroxymethyltransferase: glyA (MED152_02965).
Glycine <=> Ammonia. Glycine + Tetrahydrofolate + NAD+ <=> 5,10-Methylenetetrahydrofolate + Ammonia + CO2 + NADH + H+ (R01221, EC 1.4.1.27). Catalysed by glycine cleavage system P protein (glycine dehydrogenase): gcvP (MED152_12729); dihydrolipoyl dehydrogenase: MED152_03895, MED152_09985; glycine cleavage system T protein (aminomethyltransferase): gcvT (MED152_01540); glycine cleavage system H protein: gcvH (MED152_06700).
2-Methoxy-6-all-trans-polyprenyl-1,4-benzoquinol <=> 5-Methoxy-2-methyl-3-(all-trans-polyprenyl)benzene-1,4-diol. S-Adenosyl-L-methionine + 2-Methoxy-6-all-trans-polyprenyl-1,4-benzoquinol <=> S-Adenosyl-L-homocysteine + 5-Methoxy-2-methyl-3-(all-trans-polyprenyl)benzene-1,4-diol (R09737, EC 2.1.1.201). Catalysed by demethylmenaquinone methyltransferase / 2-methoxy-6-polyprenyl-1,4-benzoquinol methylase: ubiE.
D-Fructose 6-phosphate <=> D-Mannose 6-phosphate. D-Mannose 6-phosphate <=> D-Fructose 6-phosphate (R00772, EC 5.3.1.8). Catalysed by mannose-6-phosphate isomerase: MED152_07945.
D-Mannose 6-phosphate <=> D-Mannose 1-phosphate (R01818, EC 5.4.2.8). Catalysed by phosphomannomutase: pgm (MED152_00040).
